One subsystem of KBase model GCF_000072485.1, a genome-scale metabolic model of Stenotrophomonas maltophilia K279a: 4 reactions and 5 genes.
The model file names no subsystems; reactions are grouped by the subsystem or pathway that their identifiers have in BiGG, VMH, KEGG or MetaCyc, so a group may be only a fragment of its pathway.

1. L-lysine carboxy-lyase (cadaverine-forming), EC 4.1.1.18
   L-Lysine + H+ => CO2 + Cadaverine  (cytosol)
   Genes: SMLT_RS13995
   KEGG R00462

2. 6-Amino-2-oxohexanoate cyclation
   2-Oxo-6-aminocaproate => H2O + H+ + delta1-Piperideine-2-carboxylate  (cytosol)
   KEGG R04175

3. L-Lysine 2,3-aminomutase, EC 5.4.3.2
   L-Lysine <=> L-beta-Lysine  (cytosol)
   Genes: SMLT_RS15785
   KEGG R00461

4. Butanoyl-CoA:(acceptor) 2,3-oxidoreductase, EC 1.3.1.44, 1.3.8.1
   NADH + H+ + Crotonyl-CoA => NAD + Butyryl-CoA  (cytosol)
   Genes: SMLT_RS17370 and SMLT_RS15110 and SMLT_RS13615
   KEGG R01171

Subsystem: Lysine degradation